One subsystem of Andres (Talon-Jost/SynCom), a genome-scale metabolic model of an organism or community that the file does not name: 3 reactions and 8 genes.

1. Chorismate pyruvatemutase, EC 5.4.99.5
   Chorismate -> Prephenate  (cytosol)
   Genes: gnl_DSMZ_unitig_0_quiver_consensus_3318913_3317789 or gnl_DSMZ_unitig_0_quiver_consensus_4908018_4909316 or gnl_DSMZ_unitig_0_quiver_consensus_4976810_4975719

2. L-arogenate:2-oxoglutarate aminotransferase, EC 2.6.1.57
   Oxaloacetate + Pretyrosine <-> L-Aspartate + Prephenate  (cytosol)
   Genes: gnl_DSMZ_unitig_0_quiver_consensus_1770582_1769404 or gnl_DSMZ_unitig_0_quiver_consensus_2192522_2191335 or gnl_DSMZ_unitig_0_quiver_consensus_2870166_2871335 or gnl_DSMZ_unitig_0_quiver_consensus_3909196_3908027

3. L-arogenate:2-oxoglutarate aminotransferase, EC 2.6.1.79
   2-Oxoglutarate + Pretyrosine <-> L-Glutamate + Prephenate  (cytosol)
   Genes: gnl_DSMZ_unitig_0_quiver_consensus_2870166_2871335 or gnl_DSMZ_unitig_0_quiver_consensus_3909196_3908027 or gnl_DSMZ_unitig_0_quiver_consensus_5785634_5786785

Subsystem: L-tyrosine biosynthesis III